Organism: Homo sapiens
Category: Metabolic

Summary:
A triglyceride (TG, triacylglycerol, TAG, or triacylglyceride) is an ester derived from glycerol and three fatty acids. Triglycerides are the main constituents of body fat in humans and other animals, as well as vegetable fat. They are also present in the blood to enable the bidirectional transference of adipose fat and blood glucose from the liver, and are a major component of human skin oils. (Wikipedia) De novo biosynthesis of triglycerides is also known as the phosphatidic acid pathway, and it is mainly associated with the liver and adipose tissue. All membrane-localized enzymes are coloured dark green in the image. First, dihydroxyacetone phosphate (or glycerone phosphate) from glycolysis is used by the cytosolic enzyme glycerol-3-phosphate dehydrogenase [NAD(+)] to synthesize sn-glycerol 3-phosphate. Second, the mitochondrial outer membrane enzyme glycerol-3-phosphate acyltransferase esterifies an acyl-group to the sn-1 position of sn-glycerol 3-phosphate to form 1-acyl-sn-glycerol 3-phosphate (lysophosphatidic acid or LPA). The next three steps are localized to the endoplasmic reticulum membrane. The enzyme 1-acyl-sn-glycerol-3-phosphate acyltransferase converts LPA into phosphatidic acid (1,2-diacyl-sn-glycerol 3-phosphate) by esterifying an acyl-group to the sn-2 position of the glycerol backbone. Next, magnesium-dependent phosphatidate phosphatase catalyzes the conversion of phosphatidic acid into diacylglycerol. Last, the enzyme diacylglycerol O-acyltransferase synthesizes triacylglycerol from diacylglycerol and a fatty acyl-CoA.

Reactions and transport:
1. NADH + Dihydroxyacetone phosphate + Hydrogen Ion => NAD + Glycerol 3-phosphate; catalyst: Glycerol-3-phosphate dehydrogenase [NAD(+)], cytoplasmic (GPD1)
2. Isoeicosanoyl-CoA + Glycerol 3-phosphate => Coenzyme A + LPA(i-20:0/0:0); catalyst: Glycerol-3-phosphate acyltransferase 1, mitochondrial (GPAM)
3. Heptadecanoyl-CoA + LPA(i-20:0/0:0) => Coenzyme A + PA(i-20:0/17:0); catalyst: 1-acyl-sn-glycerol-3-phosphate acyltransferase alpha (AGPAT1)
4. Water + PA(i-20:0/17:0) => DG(i-20:0/17:0/0:0) + Phosphate; catalyst: Phosphatidate phosphatase LPIN1 (LPIN1)
5. Nonadecanoyl-CoA + DG(i-20:0/17:0/0:0) => Coenzyme A + TG(i-20:0/17:0/19:0); catalyst: Diacylglycerol O-acyltransferase 1 (DGAT1)

Linked pathways:
Glycolysis via Dihydroxyacetone phosphate

Proteins:
Glycerol-3-phosphate acyltransferase 1, mitochondrial (GPAM, Q9HCL2); Glycerol-3-phosphate dehydrogenase [NAD(+)], cytoplasmic (GPD1, P21695); 1-acyl-sn-glycerol-3-phosphate acyltransferase alpha (AGPAT1, Q99943); Diacylglycerol O-acyltransferase 1 (DGAT1, O75907); Phosphatidate phosphatase LPIN1 (LPIN1, Q14693)

Metabolites:
Coenzyme A; DG(i-20:0/17:0/0:0); Dihydroxyacetone phosphate; Glycerol 3-phosphate; Heptadecanoyl-CoA; Hydrogen Ion; Isoeicosanoyl-CoA; LPA(i-20:0/0:0); NAD; NADH; Nonadecanoyl-CoA; PA(i-20:0/17:0); Phosphate; TG(i-20:0/17:0/19:0); Water

References:
PMID 18238778, PMID 21873652, PMID 16214399, PMID 8944226, PMID 24549054, PMID 7772607, PMID 14702039, PMID 17974005

Pathway: De Novo Triacylglycerol Biosynthesis TG(i-20:0/17:0/19:0) (SMP0040019, PW040923)